Fluorobenzoate degradation in Salmonella enterica subsp enterica serovar Montevideo str 19N
Subsystem of AGORA2 Salmonella enterica subsp enterica serovar Montevideo str 19N, a genome-scale metabolic model of Salmonella enterica subsp enterica serovar Montevideo str 19N, version 2.01. It holds 3 reactions and 1 gene.

reaction | equation | compartment | EC | gene rule | PMID
3-fluorocyclohexadiene-cis,cis-1,2-diol-1-carboxylate:NAD+oxidoreductase (decarboxylating) | 3-Fluorocyclohexadiene-cis,cis-1,2-diol-1-carboxylate + NAD+ → 3-Fluorocatechol + CO2 + NADH | cytosol | - | WP_000135728.1 | -
4-fluorocyclohexadiene-cis,cis-1,2-diol-1-carboxylate:NAD+oxidoreductase (decarboxylating) | 4-Fluorocyclohexadiene-cis,cis-1,2-diol-1-carboxylate + NAD+ ⇌ 4-Fluorocatechol + CO2 + NADH | cytosol | - | WP_000135728.1 | -
5-Fluorocyclohexadiene-cis,cis-1,2-diol-1-carboxylate:NAD+oxidoreductase (decarboxylating) | 5-Fluorocyclohexadiene-cis,cis-1,2-diol-1-carboxylate + NAD+ ⇌ 4-Fluorocatechol + CO2 + NADH | cytosol | - | WP_000135728.1 | -